EMBL GEMs Clostridium botulinum BKT015925: Alternate Carbon Metabolism
Organism: Clostridium botulinum BKT015925
62 reactions and 56 genes.
The model file names no subsystems; reactions are grouped by the subsystem or pathway that their identifiers have in BiGG, VMH, KEGG or MetaCyc, so a group may be only a fragment of its pathway.

1. Acetyl-CoA:acetoacetyl-CoA transferase (ACACCT), EC 2.8.3.8
   Acetoacetate + Acetyl-CoA → Acetoacetyl-CoA + Acetate  (cytosol)
   Genes: WP_013726204.1 and WP_013726205.1

2. N-Acetylneuraminate lyase (ACNML), EC 4.1.3.3
   N-Acetylneuraminate → N-Acetyl-D-mannosamine + Pyruvate  (cytosol)
   Genes: WP_013724864.1

3. N-acetyl-D-mannosamine kinase (AMANK), EC 2.7.1.60
   N-Acetyl-D-mannosamine + ATP → N-Acetyl-D-mannosamine 6-phosphate + ADP + H+  (cytosol)
   Genes: WP_013725053.1

4. N-acetylmannosamine 6-phosphate epimerase (AMANAPEr), EC 5.1.3.9
   N-Acetyl-D-mannosamine 6-phosphate ⇌ N-Acetyl-D-glucosamine 6-phosphate  (cytosol)
   Genes: WP_013724865.1

5. N-acetylglucosamine-6-phosphate deacetylase (AGDC), EC 3.5.1.25
   N-Acetyl-D-glucosamine 6-phosphate + H2O → Acetate + D-Glucosamine 6-phosphate  (cytosol)
   Genes: WP_013724860.1

6. Glucosamine-6-phosphate deaminase (G6PDA), EC 3.5.99.6
   D-Glucosamine 6-phosphate + H2O → D-Fructose 6-phosphate + Ammonium  (cytosol)
   Genes: WP_013724859.1 or WP_013726232.1

7. D-fructose 6-phosphate phosphatase (F6PP)
   D-Fructose 6-phosphate + H2O → D-Fructose + Phosphate  (cytosol)
   Genes: WP_013724736.1 or WP_013725499.1

8. Hexokinase (D-fructose:ATP) (HEX7), EC 2.7.1.4
   ATP + D-Fructose → ADP + D-Fructose 6-phosphate + H+  (cytosol)

9. Mannose-6-phosphate isomerase (MAN6PI), EC 5.3.1.8
   D-Mannose 6-phosphate ⇌ D-Fructose 6-phosphate  (cytosol)
   Genes: WP_013724998.1 or WP_019278548.1

10. Xylose isomerase (XYLI2), EC 5.3.1.5
   D-Glucose ⇌ D-Fructose  (cytosol)

11. Alcohol dehydrogenase (glycerol) (ALCD19), EC 1.1.1.72
   D-Glyceraldehyde + H+ + NADH ⇌ Glycerol + NAD+  (cytosol)

12. Glycerol kinase (GLYK), EC 2.7.1.30
   ATP + Glycerol → ADP + Glycerol 3-phosphate + H+  (cytosol)
   Genes: WP_029169367.1

13. Glycerol-3-phosphate dehydrogenase (NADP) (G3PD2), EC 1.1.1.94
   Glycerol 3-phosphate + NADP+ ⇌ Dihydroxyacetone phosphate + H+ + NADPH  (cytosol)
   Genes: WP_013725708.1

14. Tagatose-bisphosphate aldolase (TGBPA), EC 4.1.2.40
   D-Tagatose 1,6-biphosphate ⇌ Dihydroxyacetone phosphate + Glyceraldehyde 3-phosphate  (cytosol)

15. Glycerol-3-phosphatase (G3PT), EC 3.1.3.21
   Glycerol 3-phosphate + H2O → Glycerol + Phosphate  (cytosol)
   Genes: WP_013724736.1 or WP_013725499.1

16. Alcohol dehydrogenase (butanol) (ALCD4), EC 1.1.1, 1.1.1.-
   NAD+ + Butanol ⇌ Butanal + H+ + NADH  (cytosol)

17. L-fucose isomerase (ARABDI), EC 5.3.1.3
   D Arabinose ⇌ D-Ribulose  (cytosol)
   Genes: WP_013725524.1

18. L-arabinose isomerase (ARAI), EC 5.3.1.4
   L-Arabinose ⇌ L-Ribulose  (cytosol)

19. L-ribulokinase (L-ribulose) (RBK_L1), EC 2.7.1.16
   ATP + L-Ribulose → ADP + H+ + L-Ribulose 5-phosphate  (cytosol)

20. L-ribulose-phosphate 4-epimerase (RBP4E), EC 5.1.3.4
   L-Ribulose 5-phosphate ⇌ D-Xylulose 5-phosphate  (cytosol)
   Genes: WP_013725076.1

21. Acetyl-CoA:butyrate-CoA transferase (BUTCT), EC 2.8.3.8
   Acetyl-CoA + Butyrate (n-C4:0) → Acetate + Butanoyl-CoA  (cytosol)
   Genes: WP_013726204.1 and WP_013726205.1

22. 3,5-cyclic-nucleotide phosphodiesterase (CDGUNPD)
   H2O + Cyclic diguanosine monophosphate → H+ + 5-Phosphoguanylyl(3->5)guanosine  (cytosol)
   Genes: WP_013724346.1 or WP_013724499.1 or WP_013724957.1 or WP_013725833.1 or WP_013726412.1 or WP_019278348.1 or WP_019278420.1

23. 2-dehydro-3-deoxygluconokinase (DDGLK), EC 2.7.1.45
   2-Dehydro-3-deoxy-D-gluconate + ATP → 2-Dehydro-3-deoxy-D-gluconate 6-phosphate + ADP + H+  (cytosol)
   Genes: WP_013724984.1

24. Deoxyribokinase (DRBK), EC 2.7.1.15
   ATP + Deoxyribose → 2-Deoxy-D-ribose 5-phosphate + ADP + H+  (cytosol)
   Genes: WP_013724675.1 or WP_019278564.1

25. Deoxyribose-phosphate aldolase (DRPA), EC 4.1.2.4
   2-Deoxy-D-ribose 5-phosphate → Acetaldehyde + Glyceraldehyde 3-phosphate  (cytosol)
   Genes: WP_013724882.1

26. Phosphopentomutase 2 (deoxyribose) (PPM2), EC 5.4.2.7
   2-Deoxy-D-ribose 1-phosphate ⇌ 2-Deoxy-D-ribose 5-phosphate  (cytosol)
   Genes: WP_013724883.1

27. Beta-fructofuranosidase (FFSD), EC 3.2.1.26
   H2O + Sucrose 6-phosphate → D-Fructose + D-Glucose 6-phosphate  (cytosol)
   Genes: WP_013725594.1

28. Phosphoglucomutase (PGMT), EC 5.4.2.5
   D-Glucose 1-phosphate ⇌ D-Glucose 6-phosphate  (cytosol)
   Genes: WP_029169527.1

29. Formyl-CoA Transferase (FORCT), EC 2.8.3.16
   Formyl-CoA + Oxalate ⇌ Formate + Oxalyl-CoA  (cytosol)
   Genes: WP_013724611.1

30. Fructose-1-phosphate kinase (FRUK), EC 2.7.1.56
   ATP + D-Fructose 1-phosphate → ADP + D-Fructose 1,6-bisphosphate + H+  (cytosol)
   Genes: WP_013725123.1

31. A-galactosidase (melibiose) (GALS3), EC 3.2.1.22
   H2O + Melibiose → D-Galactose + D-Glucose  (cytosol)
   Genes: WP_013724570.1

32. Galactokinase (GALKr), EC 2.7.1.6
   ATP + D-Galactose ⇌ ADP + Alpha-D-Galactose 1-phosphate + H+  (cytosol)
   Genes: WP_013724566.1

33. Galactitol-1-phosphate dehydrogenase (GLTPD), EC 1.1.1.251, 1.1.1.
   Galactitol 1-phosphate + NAD+ ⇌ H+ + NADH + D-Tagatose 6-phosphate  (cytosol)

34. Phosphofructokinase (PFK_2), EC 2.7.1.56
   ATP + D-Tagatose 6-phosphate → ADP + H+ + D-Tagatose 1,6-biphosphate  (cytosol)
   Genes: WP_013724660.1 or WP_013726229.1

35. Hydroxypyruvate reductase (NADH) (HPYRRx), EC 1.1.1.81
   H+ + Hydroxypyruvate + NADH → (R)-Glycerate + NAD+  (cytosol)
   Genes: WP_013726507.1 or WP_013726621.1

36. Acetyl-CoA:hexanoate-CoA transferase (HXCT), EC 2.8.3.8
   Acetyl-CoA + Hexanoate (n-C6:0) → Acetate + Hexanoyl-CoA (n-C6:0CoA)  (cytosol)
   Genes: WP_013726204.1 and WP_013726205.1

37. Ketoinositol reductase (INOSR)
   Myo-Inositol + NADP+ ⇌ H+ + NADPH + 2-Inosose  (cytosol)
   Genes: WP_013726132.1

38. Lacaldehyde reductase (S-propane-1,2-diol forming) (LCARS), EC 1.1.1.77
   H+ + L-Lactaldehyde + NADH ⇌ (S)-Propane-1,2-diol + NAD+  (cytosol)
   Genes: WP_013726137.1

39. 2-Oxobutanoate formate lyase (OBTFL), EC 2.3.1.54
   2-Oxobutanoate + CoA → Formate + Propanoyl-CoA  (cytosol)
   Genes: (WP_013725925.1 and WP_029169657.1) or (WP_013725982.1 and WP_013725983.1) or (WP_013726316.1 and WP_013726317.1)

40. Pyruvate synthase (POR3b)
   2-Oxobutanoate + CoA + Ferredoxin (oxidized form 4:2) ⇌ CO2 + H+ + Propanoyl-CoA + Ferredoxin (reduced form 4:2)  (cytosol)

41. 3-methyl-2-oxopentanoate dehydrogenase (ferredoxin) (VOR3b)
   (S)-3-Methyl-2-oxopentanoate + CoA + Ferredoxin (oxidized form 4:2) ⇌ CO2 + H+ + 2-Methylbutanoyl-CoA + Ferredoxin (reduced form 4:2)  (cytosol)

42. Phosphate acetyltransferase (PTA2), EC 2.3.1.8
   Phosphate + Propanoyl-CoA → CoA + Propanoyl phosphate  (cytosol)
   Genes: WP_013725681.1

43. Propionate kinase (PPAKr), EC 2.7.2.15
   ADP + Propanoyl phosphate ⇌ ATP + Propionate (n-C3:0)  (cytosol)
   Genes: WP_013725680.1

44. Acetate-CoA ligase (ADP-forming) (ACCOAL), EC 6.2.1.13
   ATP + CoA + Propionate (n-C3:0) → ADP + Phosphate + Propanoyl-CoA  (cytosol)

45. Phosphoglycolate phosphatase (PGLYCP), EC 3.1.3.18
   2-Phosphoglycolate + H2O → Glycolate + Phosphate  (cytosol)
   Genes: WP_029169375.1

46. Phosphomannomutase (PMANM), EC 5.4.2.8
   D-Mannose 1-phosphate ⇌ D-Mannose 6-phosphate  (cytosol)
   Genes: WP_013725200.1 or WP_013726061.1

47. Mannose 6-phosphate phosphatase (MN6PP)
   H2O + D-Mannose 6-phosphate → D-Mannose + Phosphate  (cytosol)
   Genes: WP_013724736.1 or WP_013725499.1

48. Hexokinase (D-mannose:ATP) (HEX4), EC 2.7.1.7
   ATP + D-Mannose → ADP + H+ + D-Mannose 6-phosphate  (cytosol)

49. Phosphopentomutase (PPM), EC 5.4.2, 5.4.2.2, 5.4.2.7
   Alpha-D-Ribose 1-phosphate ⇌ Alpha-D-Ribose 5-phosphate  (cytosol)
   Genes: WP_013724883.1

50. Ribose 5-phosphate phosphatase (R5PP)
   H2O + Alpha-D-Ribose 5-phosphate → Phosphate + D-Ribose  (cytosol)
   Genes: WP_013724736.1 or WP_013725499.1

51. Ribokinase (RBK), EC 2.7.1.15
   ATP + D-Ribose → ADP + H+ + Alpha-D-Ribose 5-phosphate  (cytosol)
   Genes: WP_013724673.1 or WP_013724675.1 or WP_019278564.1

52. Sucrose hydrolyzing enzyme (SUCR), EC 3.2.1.48
   H2O + Sucrose → D-Fructose + D-Glucose  (cytosol)
   Genes: WP_013725594.1

53. UDPglucose 4-epimerase (UDPG4E), EC 5.1.3.2
   UDPglucose ⇌ UDPgalactose  (cytosol)
   Genes: WP_019278547.1 or WP_029169703.1

54. Amylomaltase (maltotriose) (AMALT1), EC 2.4.1.25
   Maltose + Maltotriose → D-Glucose + Maltotetraose  (cytosol)
   Genes: WP_013724322.1

55. Amylomaltase (maltotetraose) (AMALT2), EC 2.4.1.25
   Maltose + Maltotetraose → D-Glucose + Maltopentaose  (cytosol)
   Genes: WP_013724322.1

56. Amylomaltase (maltopentaose) (AMALT3), EC 2.4.1.25
   Maltose + Maltopentaose → D-Glucose + Maltohexaose  (cytosol)
   Genes: WP_013724322.1

57. Amylomaltase (maltohexaose) (AMALT4), EC 2.4.1.25
   Maltose + Maltohexaose → D-Glucose + Maltoheptaose  (cytosol)
   Genes: WP_013724322.1

58. Maltodextrin glucosidase (maltoheptaose) (MLTG5), EC 3.2.1.20
   H2O + Maltoheptaose → D-Glucose + Maltohexaose  (cytosol)
   Genes: WP_013725674.1

59. Maltodextrin glucosidase (maltohexaose) (MLTG4), EC 3.2.1.20
   H2O + Maltohexaose → D-Glucose + Maltopentaose  (cytosol)
   Genes: WP_013725674.1

60. Maltodextrin glucosidase (maltopentaose) (MLTG3), EC 3.2.1.74
   H2O + Maltopentaose → D-Glucose + Maltotetraose  (cytosol)
   Genes: WP_013725674.1

61. Maltodextrin glucosidase (maltotetraose) (MLTG2)
   H2O + Maltotetraose → D-Glucose + Maltotriose  (cytosol)
   Genes: WP_013725674.1

62. Maltodextrin glucosidase (maltotriose) (MLTG1), EC 3.2.1.20
   H2O + Maltotriose → D-Glucose + Maltose  (cytosol)
   Genes: WP_013725674.1